# Cardiolipin Biosynthesis CL(a-13:0/i-17:0/i-20:0/i-22:0) (SMP0047136, PW048042)

Organism: Homo sapiens
Category: Disease

## Reactions and transport
1. NADH + Dihydroxyacetone phosphate + Hydrogen Ion => NAD + Glycerol 3-phosphate; enzyme: Glycerol-3-phosphate dehydrogenase [NAD(+)], cytoplasmic (GPD1)
2. Anteisotridecanoyl-CoA + Glycerol 3-phosphate => Coenzyme A + LPA(a-13:0/0:0); enzyme: Glycerol-3-phosphate acyltransferase 1, mitochondrial (GPAM)
3. Isoheptadecanoyl-CoA + LPA(a-13:0/0:0) => Coenzyme A + PA(a-13:0/i-17:0); enzyme: 1-acyl-sn-glycerol-3-phosphate acyltransferase epsilon (AGPAT5)
4. Cytidine triphosphate + PA(a-13:0/i-17:0) => CDP-DG(a-13:0/i-17:0) + Pyrophosphate; enzyme: Phosphatidate cytidylyltransferase 2 (CDS2); EC 2.7.7.41
5. CDP-DG(a-13:0/i-17:0) + Glycerol 3-phosphate => Cytidine monophosphate + PGP(a-13:0/i-17:0); enzyme: CDP-diacylglycerol--glycerol-3-phosphate 3-phosphatidyltransferase, mitochondrial (PGS1); EC 2.7.8.5
6. Water + PGP(a-13:0/i-17:0) => Phosphate + PG(a-13:0/i-17:0); enzyme: Phosphatidylglycerophosphatase and protein-tyrosine phosphatase 1 (PTPMT1)
7. CDP-DG(i-20:0/i-22:0) + PG(a-13:0/i-17:0) => Cytidine monophosphate + CL(a-13:0/i-17:0/i-20:0/i-22:0); enzyme: Cardiolipin synthase (CRLS1)

## Linked pathways
Glycolysis via Dihydroxyacetone phosphate

## Proteins
Phosphatidate cytidylyltransferase 2 (CDS2, O95674); Cardiolipin synthase (CRLS1, Q9UJA2); CDP-diacylglycerol--glycerol-3-phosphate 3-phosphatidyltransferase, mitochondrial (PGS1, Q32NB8); Glycerol-3-phosphate acyltransferase 1, mitochondrial (GPAM, Q9HCL2); Glycerol-3-phosphate dehydrogenase [NAD(+)], cytoplasmic (GPD1, P21695); Phosphatidylglycerophosphatase and protein-tyrosine phosphatase 1 (PTPMT1, Q8WUK0); 1-acyl-sn-glycerol-3-phosphate acyltransferase epsilon (AGPAT5, Q9NUQ2)

## Metabolites
Anteisotridecanoyl-CoA; CDP-DG(a-13:0/i-17:0); CDP-DG(i-20:0/i-22:0); CL(a-13:0/i-17:0/i-20:0/i-22:0); Coenzyme A; Cytidine monophosphate; Cytidine triphosphate; Dihydroxyacetone phosphate; Glycerol 3-phosphate; Hydrogen Ion; Isoheptadecanoyl-CoA; LPA(a-13:0/0:0); NAD; NADH; PA(a-13:0/i-17:0); PG(a-13:0/i-17:0); PGP(a-13:0/i-17:0); Phosphate; Pyrophosphate; Water

## Description
Cardiolipin (CL) is an important component of the inner mitochondrial membrane where it constitutes about 20% of the total lipid composition. It is essential for the optimal function of numerous enzymes that are involved in mitochondrial energy metabolism. (Wikipedia) Cardiolipin biosynthesis occurs mainly in the mitochondria, but there also exists an alternative synthesis route for CDP-diacylglycerol that takes place in the endoplasmic reticulum. This second route may supplement this pathway. All membrane-localized enzymes are coloured dark green in the image. First, dihydroxyacetone phosphate (or glycerone phosphate) from glycolysis is used by the cytosolic enzyme glycerol-3-phosphate dehydrogenase [NAD(+)] to synthesize sn-glycerol 3-phosphate. Second, the mitochondrial outer membrane enzyme glycerol-3-phosphate acyltransferase esterifies an acyl-group to the sn-1 position of sn-glycerol 3-phosphate to form 1-acyl-sn-glycerol 3-phosphate (lysophosphatidic acid or LPA). Third, the enzyme 1-acyl-sn-glycerol-3-phosphate acyltransferase converts LPA into phosphatidic acid (PA or 1,2-diacyl-sn-glycerol 3-phosphate) by esterifying an acyl-group to the sn-2 position of the glycerol backbone. PA is then transferred to the inner mitochondrial membrane to continue cardiolipin synthesis. Fourth, magnesium-dependent phosphatidate cytidylyltransferase catalyzes the conversion of PA into CDP-diacylglycerol. Fifth, CDP-diacylglycerol--glycerol-3-phosphate 3-phosphatidyltransferase synthesizes phosphatidylglycerophosphate (PGP). Sixth, phosphatidylglycerophosphatase and protein-tyrosine phosphatase dephosphorylates PGP to form phosphatidylglycerol (PG). Last, cardiolipin synthase catalyzes the synthesis of cardiolipin by transferring a phosphatidyl group from a second CDP-diacylglycerol to PG. It requires a divalent metal cation cofactor. Newly synthesized cardiolipins undergo remodeling, a process carried out by the enzyme tafazzin. A mutated tafazzin gene disrupts this post-synthetic remodeling and causes Barth syndrome (BTHS), an X-linked human disease (PMID: 16973164). BTHS patients seem to lack acyl specificity and consequently, many potential cardiolipin species can exist (PMID: 16226238).

## References
PMID 16678169, PMID 21173190, PMID 22409430, PMID 18238778, PMID 16460752, PMID 24549054, PMID 7772607, PMID 14702039, PMID 17974005